Cardiolipin Biosynthesis CL(14:0/14:1(9Z)/15:0/29:0) (PW008517)

Organism: Saccharomyces cerevisiae S288C
Source: YMDB

Proteins
Probable 1-acyl-sn-glycerol-3-phosphate acyltransferase (SLC1, YDL052C, P33333); Glycerol-3-phosphate O-acyltransferase 1 (GPT1, YBL011W, P32784); Glycerol-3-phosphate O-acyltransferase 2 (GPT2, YKR067W, P36148); Lysophospholipid acyltransferase (ALE1, YOR175C, Q08548); CDP-diacylglycerol--glycerol-3-phosphate 3-phosphatidyltransferase (PGS1, YCL004W, P25578); Phosphatidate cytidylyltransferase (CDS1, YBR029C, P38221); Cardiolipin synthase (CRD1, YDL142C, Q07560); Lipase 5 (TGL5, YOR081C, Q12043); Lipase 4 (TGL4, YKR089C, P36165); Phosphatidylglycerophosphatase GEP4, mitochondrial (GEP4, YHR100C, P38812); Taz1p (N1NWI7); Cld1p (N1P9W4); Mitochondrial distribution and morphology protein 35 (MDM35, YKL053C-A, O60200); Mitochondrial distribution and morphology protein 10 (MDM10, YAL010C, P18409); Maintenance of mitochondrial morphology protein 1 (MMM1, YLL006W, P41800); Mitochondrial distribution and morphology protein 34 (MDM34, YGL219C, P53083); Phosphatidate cytidylyltransferase, mitochondrial (TAM41, YGR046W, P53230); Protein UPS1, mitochondrial (UPS1, YLR193C, Q05776); Lysophosphatidic acid:oleoyl-CoA acyltransferase 1 (LOA1, YPR139C, Q06508); Mitochondrial distribution and morphology protein 12 (MDM12, YOL009C, Q92328)

Metabolites
Coenzyme A; Glycerol 3-phosphate; Pyrophosphate; LPA(16:0/0:0); Cytidine triphosphate; Palmityl-CoA; Dihydroxyacetone phosphate; Cytidine monophosphate; NADPH; NADP; hexadec-2-enoyl-CoA; palmitoyl-CoA; hydron; water; phosphate; PA(16:0/16:1(9Z)); CL(14:0/14:1(9Z)/15:0/29:0); 1-MLCL(0:0/14:0/14:1(9Z)/15:0); 2-MLCL(14:0/14:1(9Z)/15:0/0:0); CDP-DG(14:0/14:1(9Z)); CDP-DG(15:0/29:0); PA(14:0/14:1(9Z)); PGP(16:0/16:0); PG(16:0/16:0); Glycerone phosphate

Reactions of these enzymes among the pathway's metabolites
1. PA(14:0/14:1(9Z)) + Hydrogen Ion + Cytidine triphosphate => Pyrophosphate + CDP-DG(14:0/14:1(9Z)); enzyme: Phosphatidate cytidylyltransferase (CDS1), Phosphatidate cytidylyltransferase, mitochondrial (TAM41)
2. CDP-DG(14:0/14:1(9Z)) + Glycerol 3-phosphate => PGP(16:0/16:0) + Hydrogen Ion + Cytidine monophosphate; enzyme: CDP-diacylglycerol--glycerol-3-phosphate 3-phosphatidyltransferase (PGS1)
3. PGP(16:0/16:0) + water => phosphate + PG(16:0/16:0); enzyme: Phosphatidylglycerophosphatase GEP4, mitochondrial (GEP4)
4. PG(16:0/16:0) + CDP-DG(15:0/29:0) => Cytidine monophosphate + Hydrogen Ion + CL(14:0/14:1(9Z)/15:0/29:0); enzyme: Cardiolipin synthase (CRD1)
5. CL(14:0/14:1(9Z)/15:0/29:0) => 1-MLCL(0:0/14:0/14:1(9Z)/15:0); enzyme: Cld1p (N1P9W4)
6. 2-MLCL(14:0/14:1(9Z)/15:0/0:0) => CL(14:0/14:1(9Z)/15:0/29:0); enzyme: Taz1p (N1NWI7)